AGORA2 Streptococcus pneumoniae 5787 06: Glycine, serine, alanine, and threonine metabolism
Organism: Streptococcus pneumoniae 5787 06
11 reactions and 9 genes.

1. aspartate kinase, irreversible (ASPKi)
   L-aspartate + ATP => 4-Phospho-L-aspartate + ADP  (cytosol)
   Genes: 760866.3.407.peg

2. aspartate-semialdehyde dehydrogenase (ASAD), EC 1.2.1.11
   L-Aspartate 4-semialdehyde + NADP+ + phosphate <=> 4-Phospho-L-aspartate + H+ + NADPH  (cytosol)
   Genes: 760866.3.911_2.peg
   MetaNetX MNXR832

3. homoserine dehydrogenase (NADH) (HSDx), EC 1.1.1.3
   L-homoserine + NAD+ <=> L-Aspartate 4-semialdehyde + H+ + NADH  (cytosol)
   Genes: 760866.3.1290.peg
   MetaNetX MNXR3044

4. homoserine dehydrogenase (NADPH) (HSDy), EC 1.1.1.3
   L-homoserine + NADP+ <=> L-Aspartate 4-semialdehyde + H+ + NADPH  (cytosol)
   Genes: 760866.3.1290.peg
   MetaNetX MNXR3045

5. homoserine kinase (HSK), EC 2.7.1.39
   ATP + L-homoserine => ADP + H+ + O-phosphonato-L-homoserine(2-)  (cytosol)
   Genes: 760866.3.1289_6.peg
   Rhea 13988; KEGG R01771; MetaNetX MNXR100737

6. Threonine Synthase (THRS), EC 4.2.3.1
   H2O + O-phosphonato-L-homoserine(2-) => phosphate + L-threonine  (cytosol)
   Genes: 760866.3.1992.peg
   KEGG R01466; MetaNetX MNXR104846

7. L-Threonine Deaminase (THRD_L), EC 4.3.1.19
   L-threonine => 2-Oxobutanoate + Ammonium  (cytosol)
   Genes: 760866.3.440_1.peg
   KEGG R00996; MetaNetX MNXR104714

8. 3-Phospho-D-glycerateNAD+ 2-oxidoreductase (PGCDr), EC 1.1.1.95
   3-Phospho-D-glycerate + NAD+ <=> 3-phosphonatooxypyruvate(3-) + H+ + NADH  (cytosol)
   MetaNetX MNXR4184

9. Phosphoserine Transaminase (PSERT), EC 2.6.1.52
   3-phosphonatooxypyruvate(3-) + L-glutamate => 2-Oxoglutarate + O-Phospho-L-serine  (cytosol)
   Rhea 14332; KEGG R04173; MetaNetX MNXR103225

10. Phosphoserine Phosphatase (L-Serine) (PSP_L), EC 3.1.3.3
   H2O + O-Phospho-L-serine => phosphate + L-serine  (cytosol)
   Genes: 760866.3.1094_4.peg or 760866.3.1095_4.peg
   Rhea 21211; KEGG R00582; MetaNetX MNXR103260

11. Glycine Hydroxymethyltransferase, Reversible (GHMT2r), EC 2.1.2.1
   L-serine + 5,6,7,8-Tetrahydrofolate <=> Glycine + H2O + 5,10-Methylenetetrahydrofolate  (cytosol)
   Genes: 760866.3.920.peg
   Rhea 15484; KEGG R00945; MetaNetX MNXR100142

Genes: 760866.3.911_2.peg, 760866.3.407.peg, 760866.3.920.peg, 760866.3.1290.peg, 760866.3.1289_6.peg, 760866.3.1094_4.peg, 760866.3.1095_4.peg, 760866.3.440_1.peg, 760866.3.1992.peg